One subsystem of 382_genome (pavan-kumar-s/community_modelling), a genome-scale metabolic model of an organism or community that the file does not name: 10 reactions and 12 genes.

1. Acetyl-CoA:carbon-dioxide ligase (ADP-forming), EC 6.4.1.2
   ATP + Acetyl-CoA + H2CO3 => Phosphate + H+ + ADP + Malonyl-CoA  (cytosol)
   Genes: (NODE_1_3498051_3499007 or NODE_1_1941854_1943197) and NODE_1_977664_976753

2. Malonyl-CoA:[acyl-carrier-protein] S-malonyltransferase, EC 2.3.1.86
   Malonyl-CoA + ACP => CoA + Malonyl-acyl-carrierprotein-  (cytosol)
   Genes: NODE_1_369356_367674 or NODE_1_1658384_1660060 or NODE_1_271583_273154 or NODE_1_3325084_3323534 or NODE_2_257872_258798

3. Octanoyl-[acyl-carrier protein]:malonyl-[acyl-carrier-protein] C-acyltransferase (decarboxylating), EC 2.3.1.180
   H+ + Octanoyl-ACP + Malonyl-acyl-carrierprotein- => CO2 + 3-oxodecanoyl-acp + ACP  (cytosol)
   Genes: NODE_1_369356_367674 or NODE_1_1658384_1660060 or NODE_1_271583_273154 or NODE_1_3325084_3323534 or NODE_1_985295_984135 or NODE_2_256903_257853 or NODE_2_260083_261321

4. acetyl-CoA:[acyl-carrier-protein] S-acetyltransferase, EC 2.3.1.38
   Acetyl-CoA + ACP <=> CoA + Acetyl-ACP  (cytosol)
   Genes: NODE_1_3873052_3876252 and (NODE_1_369356_367674 or NODE_1_1658384_1660060 or NODE_1_271583_273154 or NODE_1_3325084_3323534 or NODE_2_256903_257853)

5. Acyl-[acyl-carrier-protein]:malonyl-[acyl-carrier-protein] C-acyltransferase (decarboxylating), EC 2.3.1.180
   H+ + Malonyl-acyl-carrierprotein- + Acetyl-ACP => CO2 + Acetoacetyl-ACP + ACP  (cytosol)
   Genes: NODE_1_369356_367674 or NODE_1_1658384_1660060 or NODE_1_271583_273154 or NODE_1_3325084_3323534 or NODE_1_985295_984135 or NODE_2_256903_257853 or NODE_2_260083_261321

6. Tetradecanoyl-[acyl-carrier protein]:malonyl-[acyl-carrier-protein] C-acyltransferase (decarboxylating), EC 2.3.1.180
   H+ + Myristoyl-ACP + Malonyl-acyl-carrierprotein- => CO2 + 3-oxohexadecanoyl-acp + ACP  (cytosol)
   Genes: NODE_1_369356_367674 or NODE_1_1658384_1660060 or NODE_1_271583_273154 or NODE_1_3325084_3323534 or NODE_1_985295_984135 or NODE_2_256903_257853 or NODE_2_260083_261321

7. dodecanoyl-[acyl-carrier-protein]:malonyl-[acyl-carrier-protein] C-acyltransferase (decarboxylating), EC 2.3.1.180
   H+ + Dodecanoyl-ACP + Malonyl-acyl-carrierprotein- => CO2 + 3-oxotetradecanoyl-acp + ACP  (cytosol)
   Genes: NODE_1_369356_367674 or NODE_1_1658384_1660060 or NODE_1_271583_273154 or NODE_1_3325084_3323534 or NODE_1_985295_984135 or NODE_2_256903_257853 or NODE_2_260083_261321

8. butyryl-[acyl-carrier protein]:malonyl-[acyl-carrier-protein] C-acyltransferase (decarboxylating), EC 2.3.1.180
   H+ + Butyryl-ACP + Malonyl-acyl-carrierprotein- => CO2 + 3-Oxohexanoyl-[acp] + ACP  (cytosol)
   Genes: NODE_1_369356_367674 or NODE_1_1658384_1660060 or NODE_1_271583_273154 or NODE_1_3325084_3323534 or NODE_1_985295_984135 or NODE_2_256903_257853 or NODE_2_260083_261321

9. Decanoyl-[acyl-carrier protein]:malonyl-[acyl-carrier-protein] C-acyltransferase (decarboxylating), EC 2.3.1.180
   H+ + Decanoyl-ACP + Malonyl-acyl-carrierprotein- => CO2 + 3-oxododecanoyl-acp + ACP  (cytosol)
   Genes: NODE_1_369356_367674 or NODE_1_1658384_1660060 or NODE_1_271583_273154 or NODE_1_3325084_3323534 or NODE_1_985295_984135 or NODE_2_256903_257853 or NODE_2_260083_261321

10. hexanoyl-[acyl-carrier protein]:malonyl-[acyl-carrier-protein] C-acyltransferase (decarboxylating), EC 2.3.1.180
   H+ + Hexanoyl-ACP + Malonyl-acyl-carrierprotein- => CO2 + 3-oxooctanoyl-acp + ACP  (cytosol)
   Genes: NODE_1_369356_367674 or NODE_1_1658384_1660060 or NODE_1_271583_273154 or NODE_1_3325084_3323534 or NODE_1_985295_984135 or NODE_2_256903_257853 or NODE_2_260083_261321

Genes: NODE_1_3498051_3499007, NODE_1_1941854_1943197, NODE_1_977664_976753, NODE_1_369356_367674, NODE_1_1658384_1660060, NODE_1_271583_273154, NODE_1_3325084_3323534, NODE_1_985295_984135, NODE_2_256903_257853, NODE_2_260083_261321, NODE_1_3873052_3876252, NODE_2_257872_258798

Subsystem: PWY66-429